One subsystem of Lactobacillus rhamnosus ATCC 8530 (Tjmoutinho/Lactobacillus), a genome-scale metabolic model of Lacticaseibacillus rhamnosus ATCC 8530: 6 reactions and 4 genes.
The model file names no subsystems; reactions are grouped by the subsystem or pathway that their identifiers have in BiGG, VMH, KEGG or MetaCyc, so a group may be only a fragment of its pathway.

1. D-erythrose 4-phosphate:NAD+ oxidoreductase, EC 1.2.1.72
   H2O + NAD + D-Erythrose4-phosphate -> NADH + 2 H+ + 4-Phosphoerythronate  (cytosol)
   Genes: 1088720_._3_._peg_._912

2. ATP:pyridoxal 5'-phosphotransferase, EC 2.7.1.35
   ATP + Pyridoxal <-> ADP + Pyridoxal phosphate + H+  (cytosol)
   Genes: 1088720_._3_._peg_._578 or 1088720_._3_._peg_._2080

3. O-Phospho-4-hydroxy-L-threonine phospho-lyase (adding water), EC 4.2.3.1
   H2O + 4-(Phosphonooxy)-threonine -> Phosphate + 4-Hydroxy-L-threonine  (cytosol)
   Genes: 1088720_._3_._peg_._2081

4. ATP:pyridoxine 5'-phosphotransferase, EC 2.7.1.-, 2.7.1.35
   ATP + Pyridoxol <-> ADP + H+ + Pyridoxine phosphate  (cytosol)
   Genes: 1088720_._3_._peg_._578 or 1088720_._3_._peg_._2080

5. ATP:pyridoxal 5'-phosphotransferase, EC 2.7.1.35
   ATP + PM <-> ADP + H+ + Pyridoxamine phosphate  (cytosol)
   Genes: 1088720_._3_._peg_._578 or 1088720_._3_._peg_._2080

6. Pyridoxal 5-phosphate synthase
   L-Glutamine + Glyceraldehyde3-phosphate + D-Ribulose5-phosphate -> 3 H2O + Phosphate + Pyridoxal phosphate + L-Glutamate + H+  (cytosol)

Genes: 1088720_._3_._peg_._912, 1088720_._3_._peg_._578, 1088720_._3_._peg_._2080, 1088720_._3_._peg_._2081

Subsystem: Vitamin B6 metabolism